# Biosynthesis of secondary metabolites - Tardibacter chloracetimidivorans (part 1 of 2)
KEGG pathway sphj01110
Organism: Tardibacter chloracetimidivorans (Prokaryotes > Bacteria > Alphaproteobacteria > Tardibacter)
The steps and any description are KEGG's general ones. This genome's genes are matched to them by orthology.
Class: Pathway map

Riboflavin biosynthesis, plants and bacteria, GTP => riboflavin/FMN/FAD (module M00125, complete in this genome):
(1) GTP <=> 2,5-Diamino-6-(5-phospho-D-ribosylamino)pyrimidin-4(3H)-one. GTP + 4 H2O <=> Formate + 2,5-Diamino-6-(5-phospho-D-ribosylamino)pyrimidin-4(3H)-one + 2 Orthophosphate (R00425, EC 3.5.4.25). Catalysed by GTP cyclohydrolase II: BSL82_12935; 3,4-dihydroxy 2-butanone 4-phosphate synthase / GTP cyclohydrolase II: BSL82_10470, BSL82_16465.
(2) 2,5-Diamino-6-(5-phospho-D-ribosylamino)pyrimidin-4(3H)-one <=> 5-Amino-6-(5'-phosphoribosylamino)uracil. 2,5-Diamino-6-(5-phospho-D-ribosylamino)pyrimidin-4(3H)-one + H2O <=> 5-Amino-6-(5'-phosphoribosylamino)uracil + Ammonia (R03459, EC 3.5.4.26). Catalysed by diaminohydroxyphosphoribosylaminopyrimidine deaminase / 5-amino-6-(5-phosphoribosylamino)uracil reductase: BSL82_16475.
(3) 5-Amino-6-(5'-phosphoribosylamino)uracil <=> 5-Amino-6-(5'-phospho-D-ribitylamino)uracil. 5-Amino-6-(5'-phospho-D-ribitylamino)uracil + NADP+ <=> 5-Amino-6-(5'-phosphoribosylamino)uracil + NADPH + H+ (R03458, EC 1.1.1.193). Catalysed by diaminohydroxyphosphoribosylaminopyrimidine deaminase / 5-amino-6-(5-phosphoribosylamino)uracil reductase: BSL82_16475.
(4) 5-Amino-6-(5'-phospho-D-ribitylamino)uracil <=> 5-Amino-6-(1-D-ribitylamino)uracil. 5-Amino-6-(5'-phospho-D-ribitylamino)uracil + H2O <=> 5-Amino-6-(1-D-ribitylamino)uracil + Orthophosphate (R07280, EC 3.1.3.104). Catalysed by FMN hydrolase / 5-amino-6-(5-phospho-D-ribitylamino)uracil phosphatase: BSL82_01575.
(5) New starting compound: D-Ribulose 5-phosphate <=> L-3,4-Dihydroxybutan-2-one 4-phosphate. D-Ribulose 5-phosphate <=> L-3,4-Dihydroxybutan-2-one 4-phosphate + Formate (R07281, EC 4.1.99.12). Catalysed by 3,4-dihydroxy 2-butanone 4-phosphate synthase / GTP cyclohydrolase II: BSL82_10470, BSL82_16465.
(6) 5-Amino-6-(1-D-ribitylamino)uracil + L-3,4-Dihydroxybutan-2-one 4-phosphate <=> 6,7-Dimethyl-8-(D-ribityl)lumazine. 5-Amino-6-(1-D-ribitylamino)uracil + L-3,4-Dihydroxybutan-2-one 4-phosphate <=> 6,7-Dimethyl-8-(D-ribityl)lumazine + 2 H2O + Orthophosphate (R04457, EC 2.5.1.78). Catalysed by 6,7-dimethyl-8-ribityllumazine synthase: BSL82_16460.
(7) 6,7-Dimethyl-8-(D-ribityl)lumazine <=> Riboflavin. 2 6,7-Dimethyl-8-(D-ribityl)lumazine <=> Riboflavin + 5-Amino-6-(1-D-ribitylamino)uracil (R00066, EC 2.5.1.9). Catalysed by riboflavin synthase: BSL82_16470.
(8) Riboflavin <=> FMN. ATP + Riboflavin <=> ADP + FMN (R00549, EC 2.7.1.26). Catalysed by riboflavin kinase / FMN adenylyltransferase: BSL82_12560.
(9) FMN <=> FAD. ATP + FMN <=> Diphosphate + FAD (R00161, EC 2.7.7.2). Catalysed by riboflavin kinase / FMN adenylyltransferase: BSL82_12560.

Shikimate pathway, phosphoenolpyruvate + erythrose-4P => chorismate (module M00022, complete in this genome):
(1) Phosphoenolpyruvate + D-Erythrose 4-phosphate <=> 2-Dehydro-3-deoxy-D-arabino-heptonate 7-phosphate. Phosphoenolpyruvate + D-Erythrose 4-phosphate + H2O <=> 2-Dehydro-3-deoxy-D-arabino-heptonate 7-phosphate + Orthophosphate (R01826, EC 2.5.1.54). Catalysed by 3-deoxy-7-phosphoheptulonate synthase: BSL82_09955.
(2) 2-Dehydro-3-deoxy-D-arabino-heptonate 7-phosphate <=> 3-Dehydroquinate. 2-Dehydro-3-deoxy-D-arabino-heptonate 7-phosphate <=> 3-Dehydroquinate + Orthophosphate (R03083, EC 4.2.3.4). Catalysed by 3-dehydroquinate synthase: BSL82_09810.
(3) 3-Dehydroquinate <=> 3-Dehydroshikimate. 3-Dehydroquinate <=> 3-Dehydroshikimate + H2O (R03084, EC 4.2.1.10). Catalysed by 3-dehydroquinate dehydratase II: BSL82_16420.
(4) 3-Dehydroshikimate <=> Shikimate. Shikimate + NADP+ <=> 3-Dehydroshikimate + NADPH + H+ (R02413, EC 1.1.1.25). Catalysed by shikimate dehydrogenase: BSL82_12805.
(5) Shikimate <=> Shikimate 3-phosphate. ATP + Shikimate <=> ADP + Shikimate 3-phosphate (R02412, EC 2.7.1.71). Catalysed by shikimate kinase: BSL82_09805.
(6) Shikimate 3-phosphate <=> 5-O-(1-Carboxyvinyl)-3-phosphoshikimate. Phosphoenolpyruvate + Shikimate 3-phosphate <=> Orthophosphate + 5-O-(1-Carboxyvinyl)-3-phosphoshikimate (R03460, EC 2.5.1.19). Catalysed by 3-phosphoshikimate 1-carboxyvinyltransferase: BSL82_15560.
(7) 5-O-(1-Carboxyvinyl)-3-phosphoshikimate <=> Chorismate. 5-O-(1-Carboxyvinyl)-3-phosphoshikimate <=> Chorismate + Orthophosphate (R01714, EC 4.2.3.5). Catalysed by chorismate synthase: BSL82_00280.

Tryptophan biosynthesis, chorismate => tryptophan (module M00023, complete in this genome):
(1) Chorismate <=> Anthranilate. Chorismate + Ammonia <=> Anthranilate + Pyruvate + H2O (R00985, EC 4.1.3.27). Catalysed by anthranilate synthase component I: BSL82_01625; anthranilate synthase component II: BSL82_01630. Alternatively: Chorismate + L-Glutamine <=> Anthranilate + Pyruvate + L-Glutamate (R00986, EC 4.1.3.27). Catalysed by anthranilate synthase component I: BSL82_01625; anthranilate synthase component II: BSL82_01630.
(2) Anthranilate <=> N-(5-Phospho-D-ribosyl)anthranilate. N-(5-Phospho-D-ribosyl)anthranilate + Diphosphate <=> Anthranilate + 5-Phospho-alpha-D-ribose 1-diphosphate (R01073, EC 2.4.2.18). Catalysed by anthranilate phosphoribosyltransferase: BSL82_01635.
(3) N-(5-Phospho-D-ribosyl)anthranilate <=> 1-(2-Carboxyphenylamino)-1-deoxy-D-ribulose 5-phosphate (R03509, EC 5.3.1.24). Catalysed by phosphoribosylanthranilate isomerase: BSL82_17265.
(4) 1-(2-Carboxyphenylamino)-1-deoxy-D-ribulose 5-phosphate <=> Indoleglycerol phosphate. 1-(2-Carboxyphenylamino)-1-deoxy-D-ribulose 5-phosphate <=> Indoleglycerol phosphate + CO2 + H2O (R03508, EC 4.1.1.48). Catalysed by indole-3-glycerol phosphate synthase: BSL82_01640.
(5) Indoleglycerol phosphate <=> L-Tryptophan. L-Serine + Indoleglycerol phosphate <=> L-Tryptophan + D-Glyceraldehyde 3-phosphate + H2O (R02722, EC 4.2.1.20). Catalysed by tryptophan synthase alpha chain: BSL82_17255; tryptophan synthase beta chain: BSL82_17260.

Leucine biosynthesis, 2-oxoisovalerate => 2-oxoisocaproate (module M00432, complete in this genome):
(1) 3-Methyl-2-oxobutanoic acid + Acetyl-CoA <=> alpha-Isopropylmalate. alpha-Isopropylmalate + CoA <=> Acetyl-CoA + 3-Methyl-2-oxobutanoic acid + H2O (R01213, EC 2.3.3.13). Catalysed by 2-isopropylmalate synthase: BSL82_04070.
(2) alpha-Isopropylmalate <=> (2R,3S)-3-Isopropylmalate. alpha-Isopropylmalate <=> 2-Isopropylmaleate + H2O (R03968, EC 4.2.1.33). Catalysed by 3-isopropylmalate/(R)-2-methylmalate dehydratase large subunit: BSL82_00420, BSL82_04680; 3-isopropylmalate/(R)-2-methylmalate dehydratase small subunit: BSL82_00425, BSL82_04675. Then: (2R,3S)-3-Isopropylmalate <=> 2-Isopropylmaleate + H2O (R04001, EC 4.2.1.33). Catalysed by 3-isopropylmalate/(R)-2-methylmalate dehydratase large subunit: BSL82_00420, BSL82_04680; 3-isopropylmalate/(R)-2-methylmalate dehydratase small subunit: BSL82_00425, BSL82_04675.
(3) (2R,3S)-3-Isopropylmalate => 4-Methyl-2-oxopentanoate. (2R,3S)-3-Isopropylmalate + NAD+ <=> (2S)-2-Isopropyl-3-oxosuccinate + NADH + H+ (R04426, EC 1.1.1.85). Catalysed by 3-isopropylmalate dehydrogenase: BSL82_00435. Then: 4-Methyl-2-oxopentanoate + CO2 <=> (2S)-2-Isopropyl-3-oxosuccinate (R01652). Non-enzymatic.

Cysteine biosynthesis, serine => cysteine (module M00021, complete in this genome):
(1) L-Serine <=> O-Acetyl-L-serine. L-Serine + Acetyl-CoA <=> O-Acetyl-L-serine + CoA (R00586, EC 2.3.1.30). Catalysed by serine O-acetyltransferase: BSL82_06525.
(2) O-Acetyl-L-serine + Hydrogen sulfide <=> L-Cysteine. O-Acetyl-L-serine + Hydrogen sulfide <=> L-Cysteine + Acetate (R00897, EC 2.5.1.47). Catalysed by cysteine synthase: BSL82_08255, BSL82_15040.

Valine/isoleucine biosynthesis, pyruvate => valine / 2-oxobutanoate => isoleucine (module M00019, partly present):
(1) Pyruvate <=> (S)-2-Acetolactate. (S)-2-Acetolactate + CO2 <=> 2 Pyruvate (R00226, EC 2.2.1.6). Catalysed by acetolactate synthase I/II/III large subunit: BSL82_04040; acetolactate synthase I/III small subunit: BSL82_04045.
(2) (S)-2-Acetolactate <=> 3-Hydroxy-3-methyl-2-oxobutanoic acid (R05071, EC 1.1.1.86). Catalysed by ketol-acid reductoisomerase: BSL82_04050.
(3) 3-Hydroxy-3-methyl-2-oxobutanoic acid <=> (R)-2,3-Dihydroxy-3-methylbutanoate. (R)-2,3-Dihydroxy-3-methylbutanoate + NADP+ <=> 3-Hydroxy-3-methyl-2-oxobutanoic acid + NADPH + H+ (R04440, EC 1.1.1.86). Catalysed by ketol-acid reductoisomerase: BSL82_04050.
  Alternative to steps 2-3: (S)-2-Acetolactate => (R)-2,3-Dihydroxy-3-methylbutanoate. (R)-2,3-Dihydroxy-3-methylbutanoate + NADP+ <=> (S)-2-Acetolactate + NADPH + H+ (R04439, EC 1.1.1.86). Catalysed by ketol-acid reductoisomerase: BSL82_04050.
(4) (R)-2,3-Dihydroxy-3-methylbutanoate <=> 3-Methyl-2-oxobutanoic acid. (R)-2,3-Dihydroxy-3-methylbutanoate <=> 3-Methyl-2-oxobutanoic acid + H2O (R04441, EC 4.2.1.9). Catalysed by dihydroxy-acid dehydratase: BSL82_06420, BSL82_14750.
(5) 3-Methyl-2-oxobutanoic acid <=> L-Valine. Reaction R01214. No gene is listed for this step.
(6) New starting compound: 2-Oxobutanoate <=> (S)-2-Aceto-2-hydroxybutanoate. Pyruvate + 2-Oxobutanoate <=> (S)-2-Aceto-2-hydroxybutanoate + CO2 (R08648, EC 2.2.1.6). Catalysed by acetolactate synthase I/II/III large subunit: BSL82_04040; acetolactate synthase I/III small subunit: BSL82_04045.
(7) (S)-2-Aceto-2-hydroxybutanoate <=> (R)-3-Hydroxy-3-methyl-2-oxopentanoate (R05069, EC 1.1.1.86). Catalysed by ketol-acid reductoisomerase: BSL82_04050.
(8) (R)-3-Hydroxy-3-methyl-2-oxopentanoate <=> (R)-2,3-Dihydroxy-3-methylpentanoate. (R)-2,3-Dihydroxy-3-methylpentanoate + NADP+ <=> (R)-3-Hydroxy-3-methyl-2-oxopentanoate + NADPH + H+ (R05068, EC 1.1.1.86). Catalysed by ketol-acid reductoisomerase: BSL82_04050.
(9) (R)-2,3-Dihydroxy-3-methylpentanoate <=> (S)-3-Methyl-2-oxopentanoic acid. (R)-2,3-Dihydroxy-3-methylpentanoate <=> (S)-3-Methyl-2-oxopentanoic acid + H2O (R05070, EC 4.2.1.9). Catalysed by dihydroxy-acid dehydratase: BSL82_06420, BSL82_14750.
(10) (S)-3-Methyl-2-oxopentanoic acid <=> L-Isoleucine. Reaction R02199. No gene is listed for this step.

Histidine biosynthesis, PRPP => histidine (module M00026, partly present):
(1) 5-Phospho-alpha-D-ribose 1-diphosphate <=> 1-(5-Phospho-D-ribosyl)-ATP. 1-(5-Phospho-D-ribosyl)-ATP + Diphosphate <=> ATP + 5-Phospho-alpha-D-ribose 1-diphosphate (R01071, EC 2.4.2.17). Catalysed by ATP phosphoribosyltransferase: BSL82_12400; ATP phosphoribosyltransferase regulatory subunit: BSL82_00300.
(2) 1-(5-Phospho-D-ribosyl)-ATP <=> Phosphoribosyl-AMP. 1-(5-Phospho-D-ribosyl)-ATP + H2O <=> Phosphoribosyl-AMP + Diphosphate (R04035, EC 3.6.1.31). Catalysed by phosphoribosyl-ATP pyrophosphohydrolase: BSL82_06990.
(3) Phosphoribosyl-AMP <=> 5-(5-Phospho-D-ribosylaminoformimino)-1-(5-phosphoribosyl)-imidazole-4-carboxamide. Reaction R04037. No gene is listed for this step.
(4) 5-(5-Phospho-D-ribosylaminoformimino)-1-(5-phosphoribosyl)-imidazole-4-carboxamide <=> N-(5'-Phospho-D-1'-ribulosylformimino)-5-amino-1-(5''-phospho-D-ribosyl)-4-imidazolecarboxamide (R04640, EC 5.3.1.16). Catalysed by phosphoribosylformimino-5-aminoimidazole carboxamide ribotide isomerase: BSL82_06975.
(5) N-(5'-Phospho-D-1'-ribulosylformimino)-5-amino-1-(5''-phospho-D-ribosyl)-4-imidazolecarboxamide <=> D-erythro-1-(Imidazol-4-yl)glycerol 3-phosphate. N-(5'-Phospho-D-1'-ribulosylformimino)-5-amino-1-(5''-phospho-D-ribosyl)-4-imidazolecarboxamide + L-Glutamine <=> D-erythro-1-(Imidazol-4-yl)glycerol 3-phosphate + 1-(5'-Phosphoribosyl)-5-amino-4-imidazolecarboxamide + L-Glutamate (R04558, EC 4.3.2.10). Catalysed by imidazole glycerol-phosphate synthase subunit HisF: BSL82_06980; imidazole glycerol-phosphate synthase subunit HisH: BSL82_06970.
(6) D-erythro-1-(Imidazol-4-yl)glycerol 3-phosphate <=> 3-(Imidazol-4-yl)-2-oxopropyl phosphate. D-erythro-1-(Imidazol-4-yl)glycerol 3-phosphate <=> 3-(Imidazol-4-yl)-2-oxopropyl phosphate + H2O (R03457, EC 4.2.1.19). Catalysed by imidazoleglycerol-phosphate dehydratase: BSL82_06965.
(7) 3-(Imidazol-4-yl)-2-oxopropyl phosphate <=> L-Histidinol phosphate. L-Histidinol phosphate + 2-Oxoglutarate <=> 3-(Imidazol-4-yl)-2-oxopropyl phosphate + L-Glutamate (R03243, EC 2.6.1.9). Catalysed by histidinol-phosphate aminotransferase: BSL82_15035.
(8) L-Histidinol phosphate <=> L-Histidinol. Reaction R03013. No gene is listed for this step.
(9) L-Histidinol <=> L-Histidinal. L-Histidinol + NAD+ <=> L-Histidinal + NADH + H+ (R03012, EC 1.1.1.23). Catalysed by histidinol dehydrogenase: BSL82_12405.
(10) L-Histidinal <=> L-Histidine. L-Histidinal + H2O + NAD+ <=> L-Histidine + NADH + H+ (R01163, EC 1.1.1.23). Catalysed by histidinol dehydrogenase: BSL82_12405.

C5 isoprenoid biosynthesis, non-mevalonate pathway (module M00096, partly present):
(1) D-Glyceraldehyde 3-phosphate + Pyruvate <=> 1-Deoxy-D-xylulose 5-phosphate. Pyruvate + D-Glyceraldehyde 3-phosphate <=> 1-Deoxy-D-xylulose 5-phosphate + CO2 (R05636, EC 2.2.1.7). Catalysed by 1-deoxy-D-xylulose-5-phosphate synthase: BSL82_00805.
(2) 1-Deoxy-D-xylulose 5-phosphate <=> 2-C-Methyl-D-erythritol 4-phosphate. 2-C-Methyl-D-erythritol 4-phosphate + NADP+ <=> 1-Deoxy-D-xylulose 5-phosphate + NADPH + H+ (R05688, EC 1.1.1.267). Catalysed by 1-deoxy-D-xylulose-5-phosphate reductoisomerase: BSL82_05485.
(3) 2-C-Methyl-D-erythritol 4-phosphate <=> 4-(Cytidine 5'-diphospho)-2-C-methyl-D-erythritol. 2-C-Methyl-D-erythritol 4-phosphate + CTP <=> 4-(Cytidine 5'-diphospho)-2-C-methyl-D-erythritol + Diphosphate (R05633, EC 2.7.7.60). Catalysed by 2-C-methyl-D-erythritol 4-phosphate cytidylyltransferase / 2-C-methyl-D-erythritol 2,4-cyclodiphosphate synthase: ispDF (BSL82_06215).
(4) 4-(Cytidine 5'-diphospho)-2-C-methyl-D-erythritol <=> 2-Phospho-4-(cytidine 5'-diphospho)-2-C-methyl-D-erythritol. 4-(Cytidine 5'-diphospho)-2-C-methyl-D-erythritol + ATP <=> 2-Phospho-4-(cytidine 5'-diphospho)-2-C-methyl-D-erythritol + ADP (R05634, EC 2.7.1.148). Catalysed by 4-diphosphocytidyl-2-C-methyl-D-erythritol kinase: BSL82_06430.
(5) 2-Phospho-4-(cytidine 5'-diphospho)-2-C-methyl-D-erythritol <=> 2-C-Methyl-D-erythritol 2,4-cyclodiphosphate. 2-Phospho-4-(cytidine 5'-diphospho)-2-C-methyl-D-erythritol <=> 2-C-Methyl-D-erythritol 2,4-cyclodiphosphate + CMP (R05637, EC 4.6.1.12). Catalysed by 2-C-methyl-D-erythritol 4-phosphate cytidylyltransferase / 2-C-methyl-D-erythritol 2,4-cyclodiphosphate synthase: ispDF.
(6) 2-C-Methyl-D-erythritol 2,4-cyclodiphosphate <=> 1-Hydroxy-2-methyl-2-butenyl 4-diphosphate. 2-C-Methyl-D-erythritol 2,4-cyclodiphosphate + 2 Reduced ferredoxin <=> 1-Hydroxy-2-methyl-2-butenyl 4-diphosphate + H2O + 2 Oxidized ferredoxin (R08689, EC 1.17.7.1). Catalysed by (E)-4-hydroxy-3-methylbut-2-enyl-diphosphate synthase: BSL82_16725. Alternatively: 1-Hydroxy-2-methyl-2-butenyl 4-diphosphate + H2O + Oxidized flavodoxin <=> 2-C-Methyl-D-erythritol 2,4-cyclodiphosphate + Reduced flavodoxin (R10859, EC 1.17.7.3). Catalysed by (E)-4-hydroxy-3-methylbut-2-enyl-diphosphate synthase: BSL82_16725.
(7) 1-Hydroxy-2-methyl-2-butenyl 4-diphosphate <=> Isopentenyl diphosphate. 1-Hydroxy-2-methyl-2-butenyl 4-diphosphate + 2 Reduced ferredoxin + 2 H+ <=> Isopentenyl diphosphate + 2 Oxidized ferredoxin + H2O (R05884, EC 1.17.7.4). Catalysed by 4-hydroxy-3-methylbut-2-en-1-yl diphosphate reductase: BSL82_00950.
(8) Isopentenyl diphosphate <=> Dimethylallyl diphosphate. Reaction R01123. No gene is listed for this step.

Heme biosynthesis, plants and bacteria, glutamate => heme (module M00121, partly present):
(1) L-Glutamate <=> L-Glutamyl-tRNA(Glu). tRNA(Glu) + L-Glutamate + ATP <=> L-Glutamyl-tRNA(Glu) + Diphosphate + AMP (R05578, EC 6.1.1.17). Catalysed by glutamyl-tRNA synthetase: BSL82_01665.
(2) L-Glutamyl-tRNA(Glu) <=> (S)-4-Amino-5-oxopentanoate. Reaction R04109. No gene is listed for this step.
(3) (S)-4-Amino-5-oxopentanoate <=> 5-Aminolevulinate. Reaction R02272. No gene is listed for this step.
(4) 5-Aminolevulinate <=> Porphobilinogen. 2 5-Aminolevulinate <=> Porphobilinogen + 2 H2O (R00036, EC 4.2.1.24). Catalysed by porphobilinogen synthase: BSL82_06740.
(5) Porphobilinogen <=> Hydroxymethylbilane. 4 Porphobilinogen + H2O <=> Hydroxymethylbilane + 4 Ammonia (R00084, EC 2.5.1.61). Catalysed by hydroxymethylbilane synthase: BSL82_12160.
(6) Hydroxymethylbilane <=> Uroporphyrinogen III. Hydroxymethylbilane <=> Uroporphyrinogen III + H2O (R03165, EC 4.2.1.75). Catalysed by uroporphyrinogen-III synthase: BSL82_05040, BSL82_12155.
(7) Uroporphyrinogen III <=> Coproporphyrinogen III. Uroporphyrinogen III <=> Coproporphyrinogen III + 4 CO2 (R03197, EC 4.1.1.37). Catalysed by uroporphyrinogen decarboxylase: BSL82_12820.
(8) Coproporphyrinogen III <=> Protoporphyrinogen IX. Coproporphyrinogen III + Oxygen <=> Protoporphyrinogen IX + 2 CO2 + 2 H2O (R03220, EC 1.3.3.3). Catalysed by coproporphyrinogen III oxidase: BSL82_06565.
(9) Protoporphyrinogen IX => Protoporphyrin. Protoporphyrinogen IX + 3 Acceptor <=> Protoporphyrin + 3 Reduced acceptor (R12605, EC 1.3.99.-). Catalysed by protoporphyrinogen IX oxidase: BSL82_12825.
(10) Protoporphyrin <=> Heme. Protoporphyrin + Fe2+ <=> Heme + 2 H+ (R00310, EC 4.98.1.1). Catalysed by protoporphyrin/coproporphyrin ferrochelatase: BSL82_16270.

Lysine biosynthesis, DAP aminotransferase pathway, aspartate => lysine (module M00527, partly present):
(1) L-Aspartate <=> 4-Phospho-L-aspartate. Reaction R00480. No gene is listed for this step.
(2) 4-Phospho-L-aspartate <=> L-Aspartate 4-semialdehyde. L-Aspartate 4-semialdehyde + Orthophosphate + NADP+ <=> 4-Phospho-L-aspartate + NADPH + H+ (R02291, EC 1.2.1.11). Catalysed by aspartate-semialdehyde dehydrogenase: BSL82_07985.
(3) L-Aspartate 4-semialdehyde <=> (2S,4S)-4-Hydroxy-2,3,4,5-tetrahydrodipicolinate. L-Aspartate 4-semialdehyde + Pyruvate <=> (2S,4S)-4-Hydroxy-2,3,4,5-tetrahydrodipicolinate + H2O (R10147, EC 4.3.3.7). Catalysed by 4-hydroxy-tetrahydrodipicolinate synthase: BSL82_05570.
(4) (2S,4S)-4-Hydroxy-2,3,4,5-tetrahydrodipicolinate <=> 2,3,4,5-Tetrahydrodipicolinate. 2,3,4,5-Tetrahydrodipicolinate + NAD+ + H2O <=> (2S,4S)-4-Hydroxy-2,3,4,5-tetrahydrodipicolinate + NADH + H+ (R04198, EC 1.17.1.8). Catalysed by 4-hydroxy-tetrahydrodipicolinate reductase: BSL82_14900. Alternatively: 2,3,4,5-Tetrahydrodipicolinate + NADP+ + H2O <=> (2S,4S)-4-Hydroxy-2,3,4,5-tetrahydrodipicolinate + NADPH + H+ (R04199, EC 1.17.1.8). Catalysed by 4-hydroxy-tetrahydrodipicolinate reductase: BSL82_14900.
(5) 2,3,4,5-Tetrahydrodipicolinate <=> LL-2,6-Diaminoheptanedioate. Reaction R07613. No gene is listed for this step.
(6) LL-2,6-Diaminoheptanedioate <=> meso-2,6-Diaminoheptanedioate (R02735, EC 5.1.1.7). Catalysed by diaminopimelate epimerase: BSL82_08035.
(7) meso-2,6-Diaminoheptanedioate <=> L-Lysine. meso-2,6-Diaminoheptanedioate <=> L-Lysine + CO2 (R00451, EC 4.1.1.20). Catalysed by diaminopimelate decarboxylase: BSL82_12445.

Siroheme biosynthesis, glutamyl-tRNA => siroheme (module M00846, partly present):
(1) L-Glutamyl-tRNA(Glu) <=> (S)-4-Amino-5-oxopentanoate. Reaction R04109. No gene is listed for this step.
(2) (S)-4-Amino-5-oxopentanoate <=> 5-Aminolevulinate. Reaction R02272. No gene is listed for this step.
(3) 5-Aminolevulinate <=> Porphobilinogen. Reaction R00036 (BSL82_06740), as in step 4 of module M00121.
(4) Porphobilinogen <=> Hydroxymethylbilane. Reaction R00084 (BSL82_12160), as in step 5 of module M00121.
(5) Hydroxymethylbilane <=> Uroporphyrinogen III. Reaction R03165 (BSL82_05040, BSL82_12155), as in step 6 of module M00121.
(6) Uroporphyrinogen III <=> Precorrin 2. 2 S-Adenosyl-L-methionine + Uroporphyrinogen III <=> 2 S-Adenosyl-L-homocysteine + Precorrin 2 (R03194, EC 2.1.1.107). Catalysed by uroporphyrin-III C-methyltransferase / precorrin-2 dehydrogenase / sirohydrochlorin ferrochelatase: BSL82_14485; uroporphyrin-III C-methyltransferase: BSL82_03020, BSL82_09095.
(7) Precorrin 2 <=> Sirohydrochlorin. Precorrin 2 + NAD+ <=> Sirohydrochlorin + NADH + H+ (R03947, EC 1.3.1.76). Catalysed by uroporphyrin-III C-methyltransferase / precorrin-2 dehydrogenase / sirohydrochlorin ferrochelatase: BSL82_14485.
(8) Sirohydrochlorin <=> Siroheme. Siroheme + 2 H+ <=> Fe2+ + Sirohydrochlorin (R02864, EC 4.99.1.4). Catalysed by uroporphyrin-III C-methyltransferase / precorrin-2 dehydrogenase / sirohydrochlorin ferrochelatase: BSL82_14485.

Ubiquinone biosynthesis, prokaryotes, chorismate (+ polyprenyl-PP) => ubiquinol (module M00117, partly present):
(1) Chorismate <=> 4-Hydroxybenzoate. Reaction R01302. No gene is listed for this step.
(2) 4-Hydroxybenzoate + all-trans-Polyprenyl diphosphate <=> 4-Hydroxy-3-polyprenylbenzoate. all-trans-Polyprenyl diphosphate + 4-Hydroxybenzoate <=> 4-Hydroxy-3-polyprenylbenzoate + Diphosphate (R05000, EC 2.5.1.39). Catalysed by 4-hydroxybenzoate polyprenyltransferase: BSL82_12620.
(3) 4-Hydroxy-3-polyprenylbenzoate <=> 2-Polyprenylphenol. Reaction R04985. No gene is listed for this step.
(4) 2-Polyprenylphenol <=> 2-Polyprenyl-6-hydroxyphenol. Reaction R08768. No gene is listed for this step.
(5) 2-Polyprenyl-6-hydroxyphenol <=> 2-Polyprenyl-6-methoxyphenol. 2-Polyprenyl-6-hydroxyphenol + S-Adenosyl-L-methionine <=> 2-Polyprenyl-6-methoxyphenol + S-Adenosyl-L-homocysteine (R08769, EC 2.1.1.222). Catalysed by 2-polyprenyl-6-hydroxyphenyl methylase / 3-demethylubiquinone-9 3-methyltransferase: BSL82_15170.
(6) 2-Polyprenyl-6-methoxyphenol <=> 2-Methoxy-6-all-trans-polyprenyl-1,4-benzoquinol. 2-Polyprenyl-6-methoxyphenol + Oxygen <=> 2-Methoxy-6-all-trans-polyprenyl-1,4-benzoquinol + H2O (R12658, EC 1.14.13.-). Catalysed by 2-octaprenyl-6-methoxyphenol hydroxylase: BSL82_14100.
(7) 2-Methoxy-6-all-trans-polyprenyl-1,4-benzoquinol <=> 5-Methoxy-2-methyl-3-(all-trans-polyprenyl)benzene-1,4-diol. S-Adenosyl-L-methionine + 2-Methoxy-6-all-trans-polyprenyl-1,4-benzoquinol <=> S-Adenosyl-L-homocysteine + 5-Methoxy-2-methyl-3-(all-trans-polyprenyl)benzene-1,4-diol (R09737, EC 2.1.1.201). Catalysed by demethylmenaquinone methyltransferase / 2-methoxy-6-polyprenyl-1,4-benzoquinol methylase: ubiE (BSL82_15220).
(8) 5-Methoxy-2-methyl-3-(all-trans-polyprenyl)benzene-1,4-diol <=> 3-Demethylubiquinol. Reaction R12067. No gene is listed for this step.
(9) 3-Demethylubiquinol <=> Ubiquinol. S-Adenosyl-L-methionine + 3-Demethylubiquinol <=> S-Adenosyl-L-homocysteine + Ubiquinol (R12657, EC 2.1.1.64). Catalysed by 2-polyprenyl-6-hydroxyphenyl methylase / 3-demethylubiquinone-9 3-methyltransferase: BSL82_15170.

Threonine biosynthesis, aspartate => homoserine => threonine (module M00018, partly present):
(1) L-Aspartate <=> 4-Phospho-L-aspartate. Reaction R00480. No gene is listed for this step.
(2) 4-Phospho-L-aspartate <=> L-Aspartate 4-semialdehyde. Reaction R02291 (BSL82_07985), as in step 2 of module M00527.
(3) L-Aspartate 4-semialdehyde <=> L-Homoserine. L-Homoserine + NAD+ <=> L-Aspartate 4-semialdehyde + NADH + H+ (R01773, EC 1.1.1.3). Catalysed by homoserine dehydrogenase: BSL82_00480. Alternatively: L-Homoserine + NADP+ <=> L-Aspartate 4-semialdehyde + NADPH + H+ (R01775, EC 1.1.1.3). Catalysed by homoserine dehydrogenase: BSL82_00480.
(4) L-Homoserine <=> O-Phospho-L-homoserine. ATP + L-Homoserine <=> ADP + O-Phospho-L-homoserine (R01771, EC 2.7.1.39). Catalysed by homoserine kinase type II: BSL82_00945.
(5) O-Phospho-L-homoserine <=> L-Threonine. O-Phospho-L-homoserine + H2O <=> L-Threonine + Orthophosphate (R01466, EC 4.2.3.1). Catalysed by threonine synthase: BSL82_15485.

Ornithine-ammonia cycle (module M00978, partly present):
(1) Ammonia <=> L-Glutamine. ATP + L-Glutamate + Ammonia <=> ADP + Orthophosphate + L-Glutamine (R00253, EC 6.3.1.2). Catalysed by glutamine synthetase: BSL82_12670.
(2) L-Glutamine <=> Carbamoyl phosphate. 2 ATP + L-Glutamine + HCO3- + H2O <=> 2 ADP + Orthophosphate + L-Glutamate + Carbamoyl phosphate (R00575, EC 6.3.5.5). Catalysed by carbamoyl-phosphate synthase large subunit: BSL82_03145, BSL82_06310; carbamoyl-phosphate synthase small subunit: BSL82_06320.
(3) Carbamoyl phosphate <=> L-Citrulline. Carbamoyl phosphate + L-Ornithine <=> Orthophosphate + L-Citrulline (R01398, EC 2.1.3.3). Catalysed by ornithine carbamoyltransferase: BSL82_03265.
(4) L-Citrulline <=> N-(L-Arginino)succinate. ATP + L-Citrulline + L-Aspartate <=> AMP + Diphosphate + N-(L-Arginino)succinate (R01954, EC 6.3.4.5). Catalysed by argininosuccinate synthase: BSL82_12275.
(5) N-(L-Arginino)succinate <=> L-Arginine. N-(L-Arginino)succinate <=> Fumarate + L-Arginine (R01086, EC 4.3.2.1). Catalysed by argininosuccinate lyase: BSL82_12435.
(6) L-Arginine <=> CO2 + Ammonia. Reaction R13308. No gene is listed for this step.

Phenylalanine biosynthesis, chorismate => phenylpyruvate => phenylalanine (module M00024, partly present):
(1) Chorismate <=> Prephenate (R01715, EC 5.4.99.5). Catalysed by chorismate mutase: BSL82_05975.
(2) Prephenate <=> Phenylpyruvate. Prephenate <=> Phenylpyruvate + H2O + CO2 (R01373, EC 4.2.1.51). Catalysed by prephenate dehydratase: BSL82_00330.
(3) Phenylpyruvate <=> L-Phenylalanine. L-Phenylalanine + 2-Oxoglutarate <=> Phenylpyruvate + L-Glutamate (R00694, EC 2.6.1.1, 2.6.1.9). Catalysed by aspartate aminotransferase: BSL82_08090; histidinol-phosphate aminotransferase: BSL82_15035.

Glyoxylate cycle (module M00012, partly present):
(1) Acetyl-CoA + Oxaloacetate <=> Citrate. Citrate + CoA <=> Acetyl-CoA + H2O + Oxaloacetate (R00351, EC 2.3.3.1, 2.3.3.5). Catalysed by citrate synthase: BSL82_01670; 2-methylcitrate synthase: BSL82_15385.
(2) Citrate <=> cis-Aconitate. Reaction R01325. No gene is listed for this step.
(3) cis-Aconitate <=> Isocitrate. Reaction R01900. No gene is listed for this step.
(4) Isocitrate <=> Glyoxylate. Isocitrate <=> Succinate + Glyoxylate (R00479, EC 4.1.3.1). Catalysed by isocitrate/methylisocitrate lyase: BSL82_16200.
(5) Acetyl-CoA + Glyoxylate <=> (S)-Malate. (S)-Malate + CoA <=> Acetyl-CoA + H2O + Glyoxylate (R00472, EC 2.3.3.9). Catalysed by malate synthase: BSL82_17135.
(6) (S)-Malate <=> Oxaloacetate. Reaction R00342. No gene is listed for this step.

Further reactions:
  7,9,12-Octaketide intermediate 3 <=> Octaketide bicyclic intermediate. 7,9,12-Octaketide intermediate 3 <=> Octaketide bicyclic intermediate + H2O (R09305, EC 4.-.-.-). Catalysed by cyclase: BSL82_10815.
  3-Oxo-OPC8-CoA <=> OPC6-CoA. OPC6-CoA + Acetyl-CoA <=> CoA + 3-Oxo-OPC8-CoA (R07891, EC 2.3.1.16). Catalysed by acetyl-CoA acyltransferase: BSL82_08720.
  3-Oxo-OPC6-CoA <=> OPC4-CoA. OPC4-CoA + Acetyl-CoA <=> CoA + 3-Oxo-OPC6-CoA (R07895, EC 2.3.1.16). Catalysed by acetyl-CoA acyltransferase: BSL82_08720.
  3-Oxo-OPC4-CoA <=> (+)-7-Isojasmonic acid CoA. (+)-7-Isojasmonic acid CoA + Acetyl-CoA <=> CoA + 3-Oxo-OPC4-CoA (R07899, EC 2.3.1.16). Catalysed by acetyl-CoA acyltransferase: BSL82_08720.
  Geranylgeranyl diphosphate <=> Prephytoene diphosphate. 2 Geranylgeranyl diphosphate <=> Diphosphate + Prephytoene diphosphate (R02065, EC 2.5.1.32). Catalysed by 15-cis-phytoene synthase: BSL82_02050.
  Prephytoene diphosphate <=> 15-cis-Phytoene. Prephytoene diphosphate <=> Diphosphate + 15-cis-Phytoene (R04218, EC 2.5.1.32). Catalysed by 15-cis-phytoene synthase: BSL82_02050.
  Acetyl-CoA <=> Acetoacetyl-CoA. 2 Acetyl-CoA <=> CoA + Acetoacetyl-CoA (R00238, EC 2.3.1.16, 2.3.1.9). Catalysed by acetyl-CoA C-acetyltransferase: BSL82_00850, BSL82_04630, BSL82_10675, BSL82_11140, BSL82_11605, BSL82_11770, BSL82_17440; acetyl-CoA acyltransferase: BSL82_08720.
  (5S,6S)-6-Amino-5-hydroxycyclohexa-1,3-diene-1-carboxylate <=> (1R,6S)-6-Amino-5-oxocyclohex-2-ene-1-carboxylate (R09707, EC 5.3.3.17). Catalysed by trans-2,3-dihydro-3-hydroxyanthranilate isomerase: BSL82_08750.
  2-Phosphoglycolate <=> Glycolate. 2-Phosphoglycolate + H2O <=> Glycolate + Orthophosphate (R01334, EC 3.1.3.18). Catalysed by phosphoglycolate phosphatase: BSL82_02570, BSL82_16575.
  Glycolate + Oxygen <=> Glyoxylate + Hydrogen peroxide (R00475, EC 1.1.3.15). Catalysed by glycolate dehydrogenase FAD-linked subunit: BSL82_13800; glycolate dehydrogenase FAD-binding subunit: BSL82_13805; glycolate dehydrogenase iron-sulfur subunit: BSL82_13810.
  Hydrogen peroxide <=> Oxygen. 2 Hydrogen peroxide <=> Oxygen + 2 H2O (R00009, EC 1.11.1.6). Catalysed by catalase: BSL82_10575.
  Glycine <=> L-Serine. 5,10-Methylenetetrahydrofolate + Glycine + H2O <=> Tetrahydrofolate + L-Serine (R00945, EC 2.1.2.1). Catalysed by glycine hydroxymethyltransferase: glyA (BSL82_09920).
  Hydroxypyruvate <=> D-Glycerate. D-Glycerate + NAD+ <=> Hydroxypyruvate + NADH + H+ (R01388, EC 1.1.1.26). Catalysed by glyoxylate reductase: BSL82_15255.
  D-Glycerate <=> 3-Phospho-D-glycerate. ATP + D-Glycerate <=> ADP + 3-Phospho-D-glycerate (R01514, EC 2.7.1.31). Catalysed by D-glycerate 3-kinase: BSL82_04460.
  Glycine <=> Ammonia. Glycine + Tetrahydrofolate + NAD+ <=> 5,10-Methylenetetrahydrofolate + Ammonia + CO2 + NADH + H+ (R01221, EC 1.4.1.27). Catalysed by glycine cleavage system P protein (glycine dehydrogenase): BSL82_12135; dihydrolipoyl dehydrogenase: BSL82_06240; glycine cleavage system T protein (aminomethyltransferase): gcvT (BSL82_12145); glycine cleavage system H protein: BSL82_12140.
  Demethylmenaquinol <=> Menaquinol. Demethylmenaquinol + S-Adenosyl-L-methionine <=> Menaquinol + S-Adenosyl-L-homocysteine (R09736, EC 2.1.1.163). Catalysed by demethylmenaquinone methyltransferase / 2-methoxy-6-polyprenyl-1,4-benzoquinol methylase: ubiE.
  D-Fructose 6-phosphate <=> D-Mannose 6-phosphate. D-Mannose 6-phosphate <=> D-Fructose 6-phosphate (R00772, EC 5.3.1.8). Catalysed by mannose-6-phosphate isomerase: BSL82_03235.
  Glycine <=> 5-Aminolevulinate. Succinyl-CoA + Glycine <=> 5-Aminolevulinate + CoA + CO2 (R00830, EC 2.3.1.37). Catalysed by 5-aminolevulinate synthase: BSL82_09935.
  Anthraniloyl-CoA <=> 2-Methylquinolin-4-ol. Anthraniloyl-CoA + 2 Malonyl-CoA <=> 2-Methylquinolin-4-ol + 3 CO2 + 3 CoA (R12049, EC 2.3.1.-). Catalysed by acyl carrier protein: BSL82_15075, BSL82_16340.
  Indoleglycerol phosphate <=> Indole. Indoleglycerol phosphate <=> Indole + D-Glyceraldehyde 3-phosphate (R02340, EC 4.2.1.20). Catalysed by tryptophan synthase alpha chain: BSL82_17255; tryptophan synthase beta chain: BSL82_17260.
  L-Methionine <=> S-Adenosyl-L-methionine. Orthophosphate + Diphosphate + S-Adenosyl-L-methionine <=> ATP + L-Methionine + H2O (R00177, EC 2.5.1.6). Catalysed by S-adenosylmethionine synthetase: BSL82_06890.
  3-Methyl-2-oxobutanoic acid <=> 2-Dehydropantoate. 5,10-Methylenetetrahydrofolate + 3-Methyl-2-oxobutanoic acid + H2O <=> Tetrahydrofolate + 2-Dehydropantoate (R01226, EC 2.1.2.11). Catalysed by 3-methyl-2-oxobutanoate hydroxymethyltransferase: BSL82_07950.
  2-Dehydropantoate <=> (R)-Pantoate. (R)-Pantoate + NADP+ <=> 2-Dehydropantoate + NADPH + H+ (R02472, EC 1.1.1.169). Catalysed by 2-dehydropantoate 2-reductase: BSL82_10335.
  L-Arogenate <=> L-Tyrosine. L-Arogenate + NAD+ <=> L-Tyrosine + CO2 + NADH + H+ (R00732, EC 1.3.1.43). Catalysed by cyclohexadieny/prephenate dehydrogenase: BSL82_15030.
  L-Arogenate <=> L-Phenylalanine. L-Arogenate <=> L-Phenylalanine + H2O + CO2 (R00691, EC 4.2.1.51). Catalysed by prephenate dehydratase: BSL82_00330.
